bin4_IDBA_re-assembly_contigs.fa_assembly.RAST.mdl (vicru93/Community-scale-metabolic-modelling-in-AD): One carbon pool by folate
Organism: an organism or community that the file does not name
9 reactions and 8 genes.
The model file names no subsystems; reactions are grouped by the subsystem or pathway that their identifiers have in BiGG, VMH, KEGG or MetaCyc, so a group may be only a fragment of its pathway.

- NADP + 5-Methyltetrahydrofolate <=> NADPH + H+ + 5-10-Methylenetetrahydrofolate in the cytosol. 5-methyltetrahydrofolate:NADP+ oxidoreductase (EC 1.5.1.20), encoded by bin4_IDBA_re-assembly_contigs.fa_assembly.RAST.CDS.1928 and bin4_IDBA_re-assembly_contigs.fa_assembly.RAST.CDS.1928_mRNA.
- NADP + 5-10-Methylenetetrahydrofolate <=> NADPH + 5-10-Methenyltetrahydrofolate in the cytosol. 5,10-methylenetetrahydrofolate:NADP+ oxidoreductase (EC 1.5.1.5), encoded by bin4_IDBA_re-assembly_contigs.fa_assembly.RAST.CDS.342.
- H2O + 5-10-Methenyltetrahydrofolate <=> H+ + 10-Formyltetrahydrofolate in the cytosol. 5,10-Methenyltetrahydrofolate 5-hydrolase(decyclizing) (EC 3.5.4.9), encoded by bin4_IDBA_re-assembly_contigs.fa_assembly.RAST.CDS.342.
- NH3 + 5-10-Methenyltetrahydrofolate => 2 H+ + 5-Formiminotetrahydrofolate in the cytosol. 5-Formiminotetrahydrofolate ammonia-lyase (cyclizing) (EC 4.3.1.4), encoded by bin4_IDBA_re-assembly_contigs.fa_assembly.RAST.CDS.1588.
- H2O + 5-10-Methenyltetrahydrofolate <=> H+ + 5-Formyltetrahydrofolate in the cytosol. S-Aminomethyldihydrolipoylprotein:(6S)-tetrahydrofolate aminomethyltransferase (ammonia-forming) (EC 2.1.2.10), encoded by bin4_IDBA_re-assembly_contigs.fa_assembly.RAST.CDS.1186_mRNA and bin4_IDBA_re-assembly_contigs.fa_assembly.RAST.CDS.1186.
- NAD + 5-Methyltetrahydrofolate <=> NADH + H+ + 5-10-Methylenetetrahydrofolate in the cytosol. 5-methyltetrahydrofolate:NAD+ oxidoreductase (EC 1.5.1.20), encoded by bin4_IDBA_re-assembly_contigs.fa_assembly.RAST.CDS.1928 and bin4_IDBA_re-assembly_contigs.fa_assembly.RAST.CDS.1928_mRNA.
- Folate + NADH + H+ => NAD + Dihydrofolate in the cytosol. Dihydrofolate:NAD+ oxidoreductase (EC 1.5.1.3), no gene assigned.
- NADPH + H+ + Dihydrofolate => NADP + Tetrahydrofolate in the cytosol. 5,6,7,8-Tetrahydrofolate:NADP+ oxidoreductase (EC 1.5.1.3), no gene assigned.
- ATP + Formate + Tetrahydrofolate => ADP + Phosphate + 10-Formyltetrahydrofolate in the cytosol. Formate:tetrahydrofolate ligase (ADP-forming) (EC 6.3.4.3), encoded by bin4_IDBA_re-assembly_contigs.fa_assembly.RAST.CDS.1269 and bin4_IDBA_re-assembly_contigs.fa_assembly.RAST.CDS.1269_mRNA.